# Biosynthesis of nucleotide sugars - Methanobacterium formicicum BRM9
KEGG pathway mfc01250
Organism: Methanobacterium formicicum BRM9 (Prokaryotes > Archaea > Methanobacteriota > Methanobacterium)
Genes are placed on KEGG's reference pathway by orthology. The organism may not use every step.
Class: Pathway map

dTDP-L-Rha biosynthesis, Glc-1P => dTDP-L-Rha (module M00793, complete in this genome)
1) D-Glucose 1-phosphate => dTDP-glucose. dTTP + D-Glucose 1-phosphate <=> Diphosphate + dTDP-glucose (R02328, EC 2.7.7.24). Catalysed by glucose-1-phosphate thymidylyltransferase: rfbA (BRM9_1001); UDP-N-acetylglucosamine diphosphorylase / glucose-1-phosphate thymidylyltransferase / UDP-N-acetylgalactosamine diphosphorylase / glucosamine-1-phosphate N-acetyltransferase / galactosamine-1-phosphate N-acetyltransferase: glmU (BRM9_1856).
2) dTDP-glucose => dTDP-4-oxo-6-deoxy-D-glucose. dTDP-glucose <=> dTDP-4-oxo-6-deoxy-D-glucose + H2O (R06513, EC 4.2.1.46). Catalysed by dTDP-glucose 4,6-dehydratase: rfbB (BRM9_1967).
3) dTDP-4-oxo-6-deoxy-D-glucose <=> dTDP-4-dehydro-beta-L-rhamnose (R06514, EC 5.1.3.13). Catalysed by dTDP-4-dehydrorhamnose 3,5-epimerase: rfbC (BRM9_1968).
4) dTDP-4-dehydro-beta-L-rhamnose => dTDP-L-rhamnose. dTDP-L-rhamnose + NADP+ <=> dTDP-4-dehydro-beta-L-rhamnose + NADPH + H+ (R02777, EC 1.1.1.133). Catalysed by dTDP-4-dehydrorhamnose reductase: rfbD (BRM9_1119).

UDP-GlcNAc biosynthesis, prokaryotes, Fru-6P => UDP-GlcNAc (module M00909, complete in this genome)
1) D-Fructose 6-phosphate => D-Glucosamine 6-phosphate. L-Glutamine + D-Fructose 6-phosphate <=> L-Glutamate + D-Glucosamine 6-phosphate (R00768, EC 2.6.1.16). Catalysed by glutamine---fructose-6-phosphate transaminase (isomerizing): BRM9_1516, glmS (BRM9_1612).
2) D-Glucosamine 6-phosphate => alpha-D-Glucosamine 1-phosphate. alpha-D-Glucosamine 1-phosphate <=> D-Glucosamine 6-phosphate (R02060, EC 5.4.2.10). Catalysed by phosphoglucosamine mutase: glmM1 (BRM9_1855).
3) alpha-D-Glucosamine 1-phosphate => N-Acetyl-alpha-D-glucosamine 1-phosphate. Acetyl-CoA + alpha-D-Glucosamine 1-phosphate <=> CoA + N-Acetyl-alpha-D-glucosamine 1-phosphate (R05332, EC 2.3.1.157). Catalysed by UDP-N-acetylglucosamine diphosphorylase / glucose-1-phosphate thymidylyltransferase / UDP-N-acetylgalactosamine diphosphorylase / glucosamine-1-phosphate N-acetyltransferase / galactosamine-1-phosphate N-acetyltransferase: glmU.
4) N-Acetyl-alpha-D-glucosamine 1-phosphate => UDP-N-acetyl-alpha-D-glucosamine. UTP + N-Acetyl-alpha-D-glucosamine 1-phosphate <=> Diphosphate + UDP-N-acetyl-alpha-D-glucosamine (R00416, EC 2.7.7.23). Catalysed by UDP-N-acetylglucosamine diphosphorylase / glucose-1-phosphate thymidylyltransferase / UDP-N-acetylgalactosamine diphosphorylase / glucosamine-1-phosphate N-acetyltransferase / galactosamine-1-phosphate N-acetyltransferase: glmU.

UDP-ManNAcA biosynthesis, UDP-GlcNAc => UDP-ManNAcA (module M01014, complete in this genome)
1) UDP-N-acetyl-alpha-D-glucosamine <=> UDP-N-acetyl-D-mannosamine (R00420, EC 5.1.3.14). Catalysed by UDP-N-acetylglucosamine 2-epimerase (non-hydrolysing): BRM9_1507.
2) UDP-N-acetyl-D-mannosamine => UDP-N-acetyl-D-mannosaminouronate. UDP-N-acetyl-D-mannosamine + 2 NAD+ + H2O <=> UDP-N-acetyl-D-mannosaminouronate + 2 NADH + 2 H+ (R03317, EC 1.1.1.336). Catalysed by UDP-N-acetyl-D-mannosaminuronic acid dehydrogenase: BRM9_1506.

UDP-GalNAcA biosynthesis, UDP-GlcNAc => UDP-GalNAcA (module M01036, partly present)
1) UDP-N-acetyl-alpha-D-glucosamine => UDP-N-acetyl-2-amino-2-deoxy-D-glucuronate. UDP-N-acetyl-alpha-D-glucosamine + 2 NAD+ + H2O <=> UDP-N-acetyl-2-amino-2-deoxy-D-glucuronate + 2 NADH + 2 H+ (R00421, EC 1.1.1.136). Catalysed by UDP-N-acetyl-D-glucosamine dehydrogenase: BRM9_0458.
2) UDP-N-acetyl-2-amino-2-deoxy-D-glucuronate <=> UDP-N-acetyl-D-galactosaminuronic acid (R08706, EC 5.1.3.45). Catalysed by UDP-N-acetylglucosamine/UDP-N-acetyl-alpha-D-glucosaminouronate 4-epimerase: BRM9_1313.
3) From the substrate of step 1: UDP-N-acetyl-alpha-D-glucosamine <=> UDP-N-acetyl-D-galactosamine (R00418, EC 5.1.3.7). Catalysed by UDP-N-acetylglucosamine/UDP-N-acetyl-alpha-D-glucosaminouronate 4-epimerase: BRM9_1313.
4) UDP-N-acetyl-D-galactosamine => UDP-N-acetyl-D-galactosaminuronic acid. Reaction R06894. No gene is listed for this step.

UDP-GalNAc biosynthesis, Fru-6P => UDP-GalNAc (module M01002, partly present)
1) D-Fructose 6-phosphate => D-Glucosamine 6-phosphate. Reaction R00768 (BRM9_1516, glmS), as in step 1 of module M00909.
2) D-Glucosamine 6-phosphate <=> D-Galactosamine 6-phosphate. Reaction R12220. No gene is listed for this step.
3) D-Galactosamine 6-phosphate => alpha-D-Galactosamine 1-phosphate. Reaction R12221. No gene is listed for this step.
4) alpha-D-Galactosamine 1-phosphate => N-Acetyl-alpha-D-galactosamine 1-phosphate. Acetyl-CoA + alpha-D-Galactosamine 1-phosphate <=> CoA + N-Acetyl-alpha-D-galactosamine 1-phosphate (R12242, EC 2.3.1.276). Catalysed by UDP-N-acetylglucosamine diphosphorylase / glucose-1-phosphate thymidylyltransferase / UDP-N-acetylgalactosamine diphosphorylase / glucosamine-1-phosphate N-acetyltransferase / galactosamine-1-phosphate N-acetyltransferase: glmU.
5) N-Acetyl-alpha-D-galactosamine 1-phosphate => UDP-N-acetyl-D-galactosamine. UTP + N-Acetyl-alpha-D-galactosamine 1-phosphate <=> Diphosphate + UDP-N-acetyl-D-galactosamine (R10183, EC 2.7.7.83). Catalysed by UDP-N-acetylglucosamine diphosphorylase / glucose-1-phosphate thymidylyltransferase / UDP-N-acetylgalactosamine diphosphorylase / glucosamine-1-phosphate N-acetyltransferase / galactosamine-1-phosphate N-acetyltransferase: glmU.

UDP-Glc biosynthesis, Glc => UDP-Glc (module M00549, partly present)
1) alpha-D-Glucose => alpha-D-Glucose 6-phosphate. Reaction R01786 or R02189. No gene is listed for this step.
2) alpha-D-Glucose 6-phosphate => D-Glucose 1-phosphate. D-Glucose 1-phosphate <=> alpha-D-Glucose 6-phosphate (R00959, EC 5.4.2.2). Catalysed by phosphomannomutase / phosphoglucomutase: glmM2 (BRM9_2132).
3) D-Glucose 1-phosphate => UDP-glucose. UTP + D-Glucose 1-phosphate <=> Diphosphate + UDP-glucose (R00289, EC 2.7.7.9). Catalysed by UTP--glucose-1-phosphate uridylyltransferase: galU (BRM9_1969).

Further reactions
  UDP-2-acetamido-3-amino-2,3-dideoxy-alpha-D-glucuronate => UDP-2,3-diacetamido-2,3-dideoxy-alpha-D-glucuronate. Acetyl-CoA + UDP-2-acetamido-3-amino-2,3-dideoxy-alpha-D-glucuronate <=> CoA + UDP-2,3-diacetamido-2,3-dideoxy-alpha-D-glucuronate (R10100, EC 2.3.1.201). Catalysed by UDP-2-acetamido-3-amino-2,3-dideoxy-glucuronate N-acetyltransferase: BRM9_0459.
  D-Mannose 6-phosphate <=> D-Mannose 1-phosphate (R01818, EC 5.4.2.8). Catalysed by phosphomannomutase / phosphoglucomutase: glmM2.
  GDP-mannose => GDP-4-dehydro-6-deoxy-D-mannose. GDP-mannose <=> GDP-4-dehydro-6-deoxy-D-mannose + H2O (R00888, EC 4.2.1.47). Catalysed by GDPmannose 4,6-dehydratase: BRM9_0991, BRM9_1315.
  UDP-glucose => UDP-glucuronate. UDP-glucose + H2O + 2 NAD+ <=> UDP-glucuronate + 2 NADH + 2 H+ (R00286, EC 1.1.1.22). Catalysed by UDPglucose 6-dehydrogenase: BRM9_0683.
  UDP-glucose <=> UDP-alpha-D-galactose (R00291, EC 5.1.3.2). Catalysed by UDP-glucose 4-epimerase: BRM9_1313, galE (BRM9_1970).

Modules complete in this genome
  dTDP-L-Rha biosynthesis, Glc-1P => dTDP-L-Rha (M00793)
  UDP-GlcNAc biosynthesis, prokaryotes, Fru-6P => UDP-GlcNAc (M00909)
  UDP-ManNAcA biosynthesis, UDP-GlcNAc => UDP-ManNAcA (M01014)
